blankName (QuantitativeBiology/ai-hackathon-humangem): Starch and sucrose metabolism
Organism: Homo sapiens
38 reactions and 31 genes.

- H2O + 2 NAD+ + UDP-glucose => 3 H+ + 2 NADH + UDP-glucuronate in the cytosol. UDP-glucose:NAD+ 6-oxidoreductase (EC 1.1.1.22), encoded by UGDH. PMID 9737970, 9850599. Rhea 23596; KEGG R00286; MetaNetX MNXR105063.
- H2O + trehalose => 2 glucose in the extracellular. alpha,alpha-trehalose glucohydrolase (EC 3.2.1.28), encoded by TREH or PGGHG. PMID 5125320, 8222277, 8773341, 9427547. Rhea 32675; KEGG R00010; MetaNetX MNXR95163.
- UDP-glucose => H+ + UDP + glycogen in the cytosol. MAR09727 (EC 2.4.1.11), encoded by GYS1 or GYS2 or PPP1R3C or PPP1R3B.
- H2O + maltodecaose => fructose + maltononaose in the cytosol. MAR08568 (EC 3.2.1.1), encoded by LYZL1 or AMY1B or AMY1C or AMY1A or AMY2B or AMY2A. MetaNetX MNXR103496.
- 2 H2O + maltononaose => 2 fructose + maltoheptaose in the cytosol. MAR08570 (EC 3.2.1.1), encoded by LYZL1 or AMY1B or AMY1C or AMY1A or AMY2B or AMY2A. MetaNetX MNXR158862.
- H2O + maltoheptaose => fructose + maltohexaose in the cytosol. MAR08572 (EC 3.2.1.1), encoded by LYZL1 or AMY1B or AMY1C or AMY1A or AMY2B or AMY2A. MetaNetX MNXR103495.
- H2O + maltohexaose => fructose + maltopentaose in the cytosol. MAR08574 (EC 3.2.1.1), encoded by LYZL1 or AMY1B or AMY1C or AMY1A or AMY2B or AMY2A. MetaNetX MNXR103491.
- H2O + maltopentaose => fructose + maltotetraose in the cytosol. MAR08576 (EC 3.2.1.1), encoded by LYZL1 or AMY1B or AMY1C or AMY1A or AMY2B or AMY2A. MetaNetX MNXR103488.
- H2O + maltotetraose => fructose + maltotriose in the cytosol. MAR08578 (EC 3.2.1.1), encoded by LYZL1 or AMY1B or AMY1C or AMY1A or AMY2B or AMY2A. MetaNetX MNXR103479.
- H2O + maltotriose => glucose + maltose in the cytosol. MAR08591 (EC 3.2.1.20), encoded by GANC or MGAM. MetaNetX MNXR101619.
- H2O + maltose => 2 fructose in the cytosol. MAR08582 (EC 3.2.1.1), encoded by LYZL1 or AMY1B or AMY1C or AMY1A or AMY2B or AMY2A.
- H2O + maltose => 2 glucose in the cytosol. maltose glucohydrolase (EC 3.2.1.20), encoded by GANC or MGAM. Rhea 68796; KEGG R00028; MetaNetX MNXR101350.
- H2O + maltotriose => fructose + maltose in the cytosol. MAR08580 (EC 3.2.1.1), encoded by LYZL1 or AMY1B or AMY1C or AMY1A or AMY2B or AMY2A.
- H2O + maltodecaose => glucose + maltononaose in the extracellular. MAR08569 (EC 3.2.1.1), encoded by LYZL1 or AMY1B or AMY1C or AMY1A or AMY2B or AMY2A. MetaNetX MNXR103497.
- 2 H2O + maltononaose => 2 glucose + maltoheptaose in the extracellular. MAR08571 (EC 3.2.1.1), encoded by LYZL1 or AMY1B or AMY1C or AMY1A or AMY2B or AMY2A. MetaNetX MNXR158863.
- H2O + maltoheptaose => glucose + maltohexaose in the extracellular. MAR08573 (EC 3.2.1.1), encoded by LYZL1 or AMY1B or AMY1C or AMY1A or AMY2B or AMY2A. MetaNetX MNXR145626.
- H2O + maltohexaose => glucose + maltopentaose in the extracellular. MAR08575 (EC 3.2.1.1), encoded by LYZL1 or AMY1B or AMY1C or AMY1A or AMY2B or AMY2A. MetaNetX MNXR101622.
- H2O + maltopentaose => glucose + maltotetraose in the extracellular. MAR08577 (EC 3.2.1.1), encoded by LYZL1 or AMY1B or AMY1C or AMY1A or AMY2B or AMY2A. MetaNetX MNXR101621.
- H2O + maltotetraose => glucose + maltotriose in the extracellular. MAR08579 (EC 3.2.1.1), encoded by LYZL1 or AMY1B or AMY1C or AMY1A or AMY2B or AMY2A. MetaNetX MNXR101620.
- H2O + maltotriose => glucose + maltose in the extracellular. MAR08581 (EC 3.2.1.1), encoded by LYZL1 or AMY1B or AMY1C or AMY1A or AMY2B or AMY2A.
- H2O + maltose => 2 glucose in the extracellular. maltose glucohydrolase (EC 3.2.1.20), encoded by CAPN3 or GAA or GANC or MGAM. PMID 1885588, 2141837, 3128290, 6362728, 7358666. Rhea 68796; KEGG R00028; MetaNetX MNXR101350.
- H2O + maltotriose => glucose + maltose in the lysosome. MAR08592 (EC 3.2.1.20), encoded by GAA. MetaNetX MNXR101619.
- H2O + maltose => 2 glucose in the lysosome. maltose glucohydrolase (EC 3.2.1.20), encoded by GAA. Rhea 68796; KEGG R00028; MetaNetX MNXR101350.
- 8 H2O + starch structure 1 => 8 glucose + starch structure 2 in the extracellular. 1,4-alpha-D-Glucan glucohydrolase (EC 3.2.1.3), encoded by MGAM. KEGG R01790; MetaNetX MNXR107171, MNXR95832.
- H2O + starch structure 2 => glucose + maltose in the extracellular. MAR08584 (EC 3.2.1.10), encoded by SI. MetaNetX MNXR102084.
- 8 H2O + glycogenin G4G7 => 8 glucose + Glycogen, Structure 4 (Glycogenin-1,6-{2[1,4-Glc], [1,4-Glc]}) in the extracellular. Alpha-Amylase, Extracellular (Glygn2 -> Glygn4) (EC 3.2.1.1), encoded by (SLC7A9 and SLC3A1) or SLC3A2 or AMY1B or AMY1C or AMY1A or AMY2B or AMY2A. MetaNetX MNXR95833.
- H2O + Glycogen, Structure 4 (Glycogenin-1,6-{2[1,4-Glc], [1,4-Glc]}) => glucose + Glycogen, Structure 5 (Glycogenin-2[1,4-Glc]) in the extracellular. Oligo-1, 6-Glucosidase (Glygn4 -> Glygn5), Extracellular (EC 3.2.1.10), encoded by SI. MetaNetX MNXR102083.
- H2O + trehalose => 2 glucose in the cytosol. Alpha, Alpha-Trehalase (EC 3.2.1.28), encoded by TREH or PGGHG. MetaNetX MNXR95163.
- H2O + UDP-glucose => 2 H+ + UMP + glucose-1-phosphate in the extracellular. UDPglucose Pyrophosphohydrolase (EC 3.6.1.45), encoded by ENPP3 or ENPP1. PMID 11579996, 11946484, 12429023, 12846830, 1315502, 2822037, 2848456, 3001038, 4403504, 7532398, 7860751, 8001561. MetaNetX MNXR105070.
- glycogenin + 8 UDP-glucose => glycogenin G8 + 8 H+ + 8 UDP in the cytosol. UDP-alpha-D-glucose:glycogenin alpha-D-glucosyltransferase (EC 2.4.1.186), encoded by GYG2 or GYG1. PMID 12133002, 4475632, 5810070. Rhea 23360; KEGG R03681.
- glycogenin G8 + 3 UDP-glucose => glycogenin G11 + 3 H+ + 3 UDP in the cytosol. MAR05396 (EC 2.4.1.11), encoded by GYG2 or GYS1 or GYS2 or GYG1. PMID 12133002, 4475632, 5810070. MetaNetX MNXR100244.
- glycogenin G11 => glycogenin G4G7 in the cytosol. MAR05397 (EC 2.4.1.18), encoded by GBE1. PMID 12133002, 4475632, 5810070. MetaNetX MNXR100154.
- glycogenin G4G7 + 3 Pi => 3 glucose-1-phosphate + glycogenin G4G4 in the cytosol. MAR05398 (EC 2.4.1.1), encoded by PYGM or PYGL or PYGB. PMID 12133002, 4475632, 5810070. MetaNetX MNXR100265.
- 1,3-bisphospho-D-glycerate + glucose-1-phosphate => 3-phospho-D-glycerate + glucose-1,6-bisphosphate in the cytosol. 3-phospho-D-glyceroyl-phosphate:alpha-D-glucose-1-phosphate 6-phosphotransferase (EC 2.7.1.106), encoded by PGM2L1. Rhea 16770, 16769; KEGG R01660; MetaNetX MNXR107111.
- glycogenin G4G4 => glycogenin G7G1 in the cytosol. MAR05399 (EC 2.4.1.25), encoded by AGL. PMID 12133002, 4475632, 5810070. MetaNetX MNXR105467.
- glycogenin G7G1 + H2O => glucose + glycogenin G7 in the cytosol. MAR05400 (EC 3.2.1.33), encoded by AGL. PMID 12133002, 4475632, 5810070. MetaNetX MNXR105468.
- glycogenin G7 + 7 Pi => 7 glucose-1-phosphate + glycogenin in the cytosol. MAR05401 (EC 2.4.1.1), encoded by PYGM or PYGL or PYGB. PMID 12133002, 4475632, 5810070.
- glycogenin G4G4 + H2O => glucose + glycogenin G7 in the cytosol. Glycogen Debranching Enzyme (EC 3.2.1.33), encoded by AGL. PMID 1374391. MetaNetX MNXR100242.